Vitamin A metabolism in Streptococcus agalactiae CCUG 19094
Subsystem of AGORA2 Streptococcus agalactiae CCUG 19094, a genome-scale metabolic model of Streptococcus agalactiae CCUG 19094, version 2.01. It holds 4 reactions and 7 genes.

1. Retinol Dehydrogenase (All-Trans) (RDH1), EC 1.1.1.1, 1.1.1.105
   NAD+ + All-trans-Retinol ⇌ H+ + NADH + All-trans-Retinal  (cytosol)
   Genes: SAG0051_RS121520 or QOR44_RS07990 or SAG0051_RS121515 or SAG0051_RS115555

2. Retinol Isomerase (11-Cis) (RETI1), EC 5.2.1.7
   All-trans-Retinol ⇌ 11-cis-retinol  (cytosol)
   Genes: tpiA

3. Long-Chain-Alcohol O-Fatty-Acyltransferase (HMR_6671), EC 2.3.1.75, 2.3.1.76, 2.3.1.135
   Palmitoyl-CoA (n-C16:0CoA) + 11-cis-retinol ⇌ 11-Cis-Retinyl-Palmitate + CoA  (cytosol)
   Genes: SAG0051_RS121265 or WP_032457461.1

4. Acyl-CoA:retinol O-acyltransferase (RTNLAT)
   Acyl coenzyme A + All-trans-Retinol ⇌ Retinyl Ester + CoA + H+  (cytosol)
   Genes: SAG0051_RS121265 or WP_032457461.1

Genes: SAG0051_RS121265, WP_032457461.1, SAG0051_RS121520, QOR44_RS07990, SAG0051_RS121515, SAG0051_RS115555, tpiA